Aminosugar metabolism in Streptococcus pneumoniae 2061617
Subsystem of AGORA2 Streptococcus pneumoniae 2061617, a genome-scale metabolic model of Streptococcus pneumoniae 2061617, version 2.01. It holds 14 reactions and 15 genes.

- N-acetylneuraminate => N-acetyl-D-mannosamine + Pyruvate in the cytosol. N-Acetylneuraminate lyase (EC 4.1.3.3), encoded by AMCSP02_RS10770.
- N-acetyl-D-mannosamine + ATP => N-acetyl-D-mannosamine 6-phosphate(2-) + ADP + H+ in the cytosol. N-Acetyl-D-Mannosamine Kinase (EC 2.7.1.60), encoded by AMCSP02_RS12935 or AMCSP02_RS10765.
- N-acetyl-D-mannosamine 6-phosphate(2-) <=> N-acetyl-D-glucosamine 6-phosphate(2-) in the cytosol. N-acetylmannosamine 6-phosphate epimerase (EC 5.1.3.9), encoded by AMCSP02_RS10810.
- N-acetyl-D-glucosamine 6-phosphate(2-) + H2O => Acetate + D-Glucosamine 6-phosphate in the cytosol. N-Acetylglucosamine-6-Phosphate Deacetylase (EC 3.5.1.25), encoded by AMCSP02_RS03400.
- D-Glucosamine 6-phosphate + H2O => D-Fructose 6-phosphate + Ammonium in the cytosol. Glucosamine-6-Phosphate Deaminase (EC 3.5.99.6), encoded by AMCSP02_RS09665.
- D-Fructose 6-phosphate + L-glutamine => D-Glucosamine 6-phosphate + L-glutamate in the cytosol. Glutamine-Fructose-6-Phosphate Transaminase (EC 2.6.1.16), encoded by 914130.3.317.peg.
- N,N-diacetylchitobiose + H2O <=> 2 N-acetyl-D-glucosamine in the cytosol. Hexosaminidase (EC 3.2.1.52), encoded by AMCSP02_RS03860.
- N-acetylneuraminate + CTP => CMP-N-acetyl-beta-neuraminate(2-) + Diphosphate in the cytosol. CMP Sialic Acid Synthase (EC 2.7.7.43), encoded by AMCSP02_RS09770.
- N-Acetyl-D-glucosamine 1-phosphate + H+ + UTP => Diphosphate + UDP-N-acetyl-alpha-D-glucosamine(2-) in the cytosol. UDP-N-Acetylglucosamine Diphosphorylase (EC 2.7.7.23), encoded by 914130.3.983_5_4.peg.
- UDP-N-acetyl-alpha-D-glucosamine(2-) <=> UDP-N-acetyl-D-mannosamine in the cytosol. UDP-N-acetylglucosamine 2-epimerase (EC 5.1.3.14), no gene assigned.
- UDP-N-acetyl-D-mannosamine + Undecaprenyl diphospho N-acetyl-glucosamine <=> N-Acetyl-beta-D-mannosaminyl-1,4-N-acetyl-D- glucosaminyldiphosphoundecaprenol + H+ + UDP in the cytosol. beta-1,4-N-acetylmannosaminyltransferase (EC 2.4.1.187), no gene assigned.
- UDP-N-acetyl-alpha-D-glucosamine(2-) <=> UDP-N-acetyl-D-galactosamine(2-) in the cytosol. UDP-N-Acetylglucosamine 4-Epimerase (EC 5.1.3.7), encoded by AMCSP02_RS11740 or AMCSP02_RS10485.
- Phosphoenolpyruvate + UDP-N-acetyl-alpha-D-glucosamine(2-) <=> phosphate + UDP-N-acetyl-3-O-(1-carboxyvinyl)-D-glucosamine in the cytosol. UDP-N-acetylglucosamine 1-carboxyvinyltransferase (EC 2.5.1.7), encoded by AMCSP02_RS08455 or AMCSP02_RS12320.
- UDP-D-galactose(2-) => UDP-D-galacto-1,4-furanose in the cytosol. UDPgalactopyranose mutase (EC 5.4.99.9), encoded by AMCSP02_RS05225.